# Peptidoglycan biosynthesis - Pseudoalteromonas sp. MM1
KEGG pathway psmm00550
Organism: Pseudoalteromonas sp. MM1 (Prokaryotes > Bacteria > other Gammaproteobacteria > Pseudoalteromonas)
The steps and any description are KEGG's general ones. This genome's genes are matched to them by orthology.
Class: Metabolism > Glycan biosynthesis and metabolism

[Reactions]
- UDP-N-acetyl-alpha-D-glucosamine => UDP-N-acetyl-3-(1-carboxyvinyl)-D-glucosamine. Phosphoenolpyruvate + UDP-N-acetyl-alpha-D-glucosamine <=> UDP-N-acetyl-3-(1-carboxyvinyl)-D-glucosamine + Orthophosphate (R00660, EC 2.5.1.7). Catalysed by UDP-N-acetylglucosamine 1-carboxyvinyltransferase: murA (PspMM1_27360).
- UDP-N-acetyl-3-(1-carboxyvinyl)-D-glucosamine => UDP-N-acetylmuramate. UDP-N-acetylmuramate + NAD+ <=> UDP-N-acetyl-3-(1-carboxyvinyl)-D-glucosamine + NADH + H+ (R03191, EC 1.3.1.98). Catalysed by UDP-N-acetylmuramate dehydrogenase: murB (PspMM1_31070).
- UDP-N-acetylmuramate => UDP-N-acetylmuramoyl-L-alanine. ATP + UDP-N-acetylmuramate + L-Alanine <=> ADP + Orthophosphate + UDP-N-acetylmuramoyl-L-alanine (R03193, EC 6.3.2.8). Catalysed by UDP-N-acetylmuramate--alanine ligase: murC (PspMM1_26900).
- UDP-N-acetylmuramoyl-L-alanine => UDP-N-acetylmuramoyl-L-alanyl-D-glutamate. ATP + UDP-N-acetylmuramoyl-L-alanine + D-Glutamate <=> ADP + Orthophosphate + UDP-N-acetylmuramoyl-L-alanyl-D-glutamate (R02783, EC 6.3.2.9). Catalysed by UDP-N-acetylmuramoylalanine--D-glutamate ligase: murD (PspMM1_26930).
- UDP-N-acetylmuramoyl-L-alanyl-gamma-D-glutamyl-L-lysine + D-Alanyl-D-alanine => UDPMurNAc(oyl-L-Ala-D-gamma-Glu-L-Lys-D-Ala-D-Ala). ATP + UDP-N-acetylmuramoyl-L-alanyl-gamma-D-glutamyl-L-lysine + D-Alanyl-D-alanine <=> ADP + Orthophosphate + UDPMurNAc(oyl-L-Ala-D-gamma-Glu-L-Lys-D-Ala-D-Ala) (R04573, EC 6.3.2.10). Catalysed by UDP-N-acetylmuramoyl-tripeptide--D-alanyl-D-alanine ligase: murF (PspMM1_26950).
- UDPMurNAc(oyl-L-Ala-D-gamma-Glu-L-Lys-D-Ala-D-Ala) + di-trans,poly-cis-Undecaprenyl phosphate => MurAc(oyl-L-Ala-D-gamma-Glu-L-Lys-D-Ala-D-Ala)-diphospho-undecaprenol. UDPMurNAc(oyl-L-Ala-D-gamma-Glu-L-Lys-D-Ala-D-Ala) + di-trans,poly-cis-Undecaprenyl phosphate <=> UMP + MurAc(oyl-L-Ala-D-gamma-Glu-L-Lys-D-Ala-D-Ala)-diphospho-undecaprenol (R05629, EC 2.7.8.13). Catalysed by phospho-N-acetylmuramoyl-pentapeptide-transferase: mraY (PspMM1_26940).
- MurAc(oyl-L-Ala-D-gamma-Glu-L-Lys-D-Ala-D-Ala)-diphospho-undecaprenol => Undecaprenyl-diphospho-N-acetylmuramoyl-(N-acetylglucosamine)-L-alanyl-gamma-D-glutamyl-L-lysyl-D-alanyl-D-alanine. MurAc(oyl-L-Ala-D-gamma-Glu-L-Lys-D-Ala-D-Ala)-diphospho-undecaprenol + UDP-N-acetyl-alpha-D-glucosamine <=> Undecaprenyl-diphospho-N-acetylmuramoyl-(N-acetylglucosamine)-L-alanyl-gamma-D-glutamyl-L-lysyl-D-alanyl-D-alanine + UDP (R05662, EC 2.4.1.227). Catalysed by UDP-N-acetylglucosamine--N-acetylmuramyl-(pentapeptide) pyrophosphoryl-undecaprenol N-acetylglucosamine transferase: murG (PspMM1_26910).
- UDP-N-acetylmuramoyl-L-alanyl-D-glutamate => UDP-N-acetylmuramoyl-L-alanyl-gamma-D-glutamyl-meso-2,6-diaminopimelate. ATP + UDP-N-acetylmuramoyl-L-alanyl-D-glutamate + meso-2,6-Diaminoheptanedioate <=> ADP + Orthophosphate + UDP-N-acetylmuramoyl-L-alanyl-gamma-D-glutamyl-meso-2,6-diaminopimelate (R02788, EC 6.3.2.13). Catalysed by UDP-N-acetylmuramoyl-L-alanyl-D-glutamate--2,6-diaminopimelate ligase: murE (PspMM1_26960).
- UDP-N-acetylmuramoyl-L-alanyl-gamma-D-glutamyl-meso-2,6-diaminopimelate + D-Alanyl-D-alanine => UDP-N-acetylmuramoyl-L-alanyl-D-glutamyl-6-carboxy-L-lysyl-D-alanyl-D-alanine. ATP + UDP-N-acetylmuramoyl-L-alanyl-gamma-D-glutamyl-meso-2,6-diaminopimelate + D-Alanyl-D-alanine <=> ADP + Orthophosphate + UDP-N-acetylmuramoyl-L-alanyl-D-glutamyl-6-carboxy-L-lysyl-D-alanyl-D-alanine (R04617, EC 6.3.2.10). Catalysed by UDP-N-acetylmuramoyl-tripeptide--D-alanyl-D-alanine ligase: murF.
- UDP-N-acetylmuramoyl-L-alanyl-D-glutamyl-6-carboxy-L-lysyl-D-alanyl-D-alanine + di-trans,poly-cis-Undecaprenyl phosphate => Undecaprenyl-diphospho-N-acetylmuramoyl-L-alanyl-D-glutamyl-meso-2,6-diaminopimeloyl-D-alanyl-D-alanine. UDP-N-acetylmuramoyl-L-alanyl-D-glutamyl-6-carboxy-L-lysyl-D-alanyl-D-alanine + di-trans,poly-cis-Undecaprenyl phosphate <=> UMP + Undecaprenyl-diphospho-N-acetylmuramoyl-L-alanyl-D-glutamyl-meso-2,6-diaminopimeloyl-D-alanyl-D-alanine (R05630, EC 2.7.8.13). Catalysed by phospho-N-acetylmuramoyl-pentapeptide-transferase: mraY.
- Undecaprenyl-diphospho-N-acetylmuramoyl-L-alanyl-D-glutamyl-meso-2,6-diaminopimeloyl-D-alanyl-D-alanine => Undecaprenyl-diphospho-N-acetylmuramoyl-(N-acetylglucosamine)-L-alanyl-D-glutamyl-meso-2,6-diaminopimeloyl-D-alanyl-D-alanine. Undecaprenyl-diphospho-N-acetylmuramoyl-L-alanyl-D-glutamyl-meso-2,6-diaminopimeloyl-D-alanyl-D-alanine + UDP-N-acetyl-alpha-D-glucosamine <=> Undecaprenyl-diphospho-N-acetylmuramoyl-(N-acetylglucosamine)-L-alanyl-D-glutamyl-meso-2,6-diaminopimeloyl-D-alanyl-D-alanine + UDP (R05032, EC 2.4.1.227). Catalysed by UDP-N-acetylglucosamine--N-acetylmuramyl-(pentapeptide) pyrophosphoryl-undecaprenol N-acetylglucosamine transferase: murG.
- UDP-N-acetyl-3-(1-carboxyvinyl)-D-glucosamine => UDP-N-acetylmuramate. UDP-N-acetylmuramate + NADP+ <=> UDP-N-acetyl-3-(1-carboxyvinyl)-D-glucosamine + NADPH + H+ (R03192, EC 1.3.1.98). Catalysed by UDP-N-acetylmuramate dehydrogenase: murB.
- D-Alanine <=> D-Alanyl-D-alanine. ATP + 2 D-Alanine <=> ADP + Orthophosphate + D-Alanyl-D-alanine (R01150, EC 6.3.2.4). Catalysed by D-alanine-D-alanine ligase: ddlB (PspMM1_26890).
- trans,trans-Farnesyl diphosphate => di-trans,poly-cis-Undecaprenyl diphosphate. trans,trans-Farnesyl diphosphate + 8 Isopentenyl diphosphate <=> di-trans,poly-cis-Undecaprenyl diphosphate + 8 Diphosphate (R06447, EC 2.5.1.31). Catalysed by undecaprenyl diphosphate synthase: uppS (PspMM1_22040).
- di-trans,poly-cis-Undecaprenyl diphosphate => di-trans,poly-cis-Undecaprenyl phosphate. di-trans,poly-cis-Undecaprenyl diphosphate + H2O <=> di-trans,poly-cis-Undecaprenyl phosphate + Orthophosphate (R05627, EC 3.6.1.27). Catalysed by undecaprenyl-diphosphatase: uppP (PspMM1_08070); undecaprenyl-diphosphatase: PspMM1_03090.

[Other genes on the map]
- PspMM1_03220: penicillin-binding protein 1A [K05366; EC 2.4.99.28, 3.4.16.4]
- mrcB (PspMM1_08570): penicillin-binding protein 1B [K05365; EC 2.4.99.28, 3.4.16.4]
- ftsW (PspMM1_26920): putative lipid II flippase FtsW [K03588; EC 2.4.99.28]
- mrdB (PspMM1_11070): rod shape-determining protein RodA [K05837; EC 2.4.99.28]
- mrdA (PspMM1_11080): penicillin-binding protein 2 [K05515; EC 3.4.16.4]
- ftsI (PspMM1_26970): peptidoglycan glycosyltransferase FtsI [K03587; EC 3.4.16.4]
- PspMM1_11040: D-alanyl-D-alanine carboxypeptidase [K07258; EC 3.4.16.4]
- PspMM1_06190: hypothetical protein [K21469; EC 3.4.16.4]
